Branched-Chain Amino Acid Biosynthesis in Shewanella frigidimarina NCIMB 400
Subsystem of Shewanella frigidimarina NCIMB 400 SEED model (ModelSEED/ProjectNotebooks), a genome-scale metabolic model of Shewanella frigidimarina NCIMB 400. It holds 16 reactions and 13 genes.

reaction | equation | compartment | EC | gene rule | PMID
L-Isoleucine:NAD+ oxidoreductase(deaminating) | H2O + NAD + L-Isoleucine <=> NADH + NH3 + H+ + 3MOP | cytosol | 1.4.1.9 | peg.2193 | -
L-threonine ammonia-lyase | L-Threonine => NH3 + 2-Oxobutyrate | cytosol | 4.3.1.19 | peg.407 | -
(S)-2-Aceto-2-hydroxybutanoate pyruvate-lyase (carboxylating) | 2-Oxobutyrate + 2-Hydroxyethyl-ThPP <=> TPP + 2-Aceto-2-hydroxybutanoate | cytosol | 2.2.1.6 | (peg.1570 and peg.1571) or (peg.404 and peg.405) | -
pyruvate:thiamin diphosphate acetaldehydetransferase | Pyruvate + TPP + H+ => CO2 + 2-Hydroxyethyl-ThPP | cytosol | 1.2.4.1 | (peg.1570 and peg.1571) or (peg.3599) or (peg.404 and peg.405) | -
2-Acetolactate pyruvate-lyase (carboxylating) | TPP + ALCTT <=> Pyruvate + 2-Hydroxyethyl-ThPP | cytosol | 2.2.1.6 | (peg.1570 and peg.1571) or (peg.404 and peg.405) | -
(S)-2-Aceto-2-hydroxybutanoate:NADP+ oxidoreductase (isomerizing) | 2-Aceto-2-hydroxybutanoate <=> (R)-3-Hydroxy-3-methyl-2-oxopentanoate | cytosol | 1.1.1.86 | peg.403 | -
(R)-2,3-Dihydroxy-3-methylpentanoate:NADP+ oxidoreductase | NADP + 2,3-Dihydroxy-3-methylvalerate <=> NADPH + H+ + (R)-3-Hydroxy-3-methyl-2-oxopentanoate | cytosol | 1.1.1.86 | peg.403 | -
(R)-2,3-Dihydroxy-3-methylbutanoate:NADP+ oxidoreductase | NADP + 2,3-Dihydroxy-isovalerate <=> NADPH + H+ + 2-Oxo-3-hydroxyisovalerate | cytosol | 1.1.1.86 | peg.403 | -
2-Acetolactate methylmutase | ALCTT <=> 2-Oxo-3-hydroxyisovalerate | cytosol | 5.4.99.3 | peg.403 | -
2,3-Dihydroxy-3-methylbutanoate hydro-lyase | 2,3-Dihydroxy-isovalerate => H2O + 3-Methyl-2-oxobutanoate | cytosol | 4.2.1.9 | peg.406 | -
3-Carboxy-3-hydroxy-4-methylpentanoate 3-methyl-2-oxobutanoate-lyase | H2O + Acetyl-CoA + 3-Methyl-2-oxobutanoate => CoA + H+ + 2-Isopropylmalate | cytosol | 2.3.3.13 | peg.3638 | -
2-Isopropylmalate hydro-lyase | 2-Isopropylmalate <=> H2O + 2-Isopropylmaleate | cytosol | 4.2.1.33 | peg.3635 and peg.3636 | -
3-Isopropylmalate hydro-lyase | 3-Isopropylmalate <=> H2O + 2-Isopropylmaleate | cytosol | 4.2.1.33 | peg.3635 and peg.3636 | -
L-Valine:NAD+ oxidoreductase(deaminating) | H2O + NAD + L-Valine <=> NADH + NH3 + H+ + 3-Methyl-2-oxobutanoate | cytosol | 1.4.1.9 | peg.2193 | -
(R)-2,3-Dihydroxy-3-methylpentanoate hydro-lyase | 2,3-Dihydroxy-3-methylvalerate => H2O + 3MOP | cytosol | 4.2.1.9 | peg.406 | -
3-Isopropylmalate:NAD+ oxidoreductase | NAD + 3-Isopropylmalate <=> NADH + H+ + 2-isopropyl-3-oxosuccinate | cytosol | 1.1.1.85 | peg.3637 | -